Chloroalkane and chloroalkene degradation in Hirschia baltica (strain ATCC 49814 / DSM 5838 / IFAM 1418)
Subsystem of Path2Models BMID000000140420, a genome-scale metabolic model of Hirschia baltica (strain ATCC 49814 / DSM 5838 / IFAM 1418). It holds 8 reactions and 7 genes.
The model assigns no subsystems; reactions are grouped by the KEGG pathway of their KEGG reaction, so a group may be only a fragment of its pathway. Arrows are two-way because the pipeline did not curate directions.

1. Chloroacetic acid halidohydrolase, EC 3.8.1.10, 3.8.1.2, 3.8.1.3, 3.8.1.9
   H(+) + glycolate + Cl(-) <-> chloroacetate + H2O  (intracellular)
   Genes: Hbal_1412 or MetaCyc_GHMV_427_MONOMER or MetaCyc_GHMV_1430_MONOMER or MetaCyc_GHMV_2540_MONOMER
   KEGG R05287

2. Chloroacetaldehyde:NAD+ oxidoreductase, EC 1.2.1.-, 1.2.1.3
   2 H(+) + NADH(2-) + chloroacetate <-> chloroacetaldehyde + H2O + NAD(+)  (intracellular)
   Genes: Hbal_2744
   KEGG R05286

3. trans-3-Chloro-2-propene-1-ol:NAD+ oxidoreductase, EC 1.1.1.1
   H(+) + NADH(2-) + trans-3-Chloroallyl aldehyde <-> 3-chloroprop-2-en-1-ol + NAD(+)  (intracellular)
   Genes: Hbal_2865
   KEGG R05233

4. cis-3-chloro-2-propene-1-ol:NAD+ oxidoreductase, EC 1.1.1.1
   H(+) + NADH(2-) + cis-3-Chloroallyl aldehyde <-> cis-3-chloroprop-2-en-1-ol + NAD(+)  (intracellular)
   Genes: Hbal_2865
   KEGG R05234

5. toluene dioxygenase, EC 1.14.12.11
   4 H(+) + 3 Cl(-) + glyoxylate + NAD(+) <-> H(+) + NADH(2-) + trichloroethene + H2O + dioxygen  (intracellular)
   Genes: Hbal_2822
   KEGG R09151

6. toluene dioxygenase, EC 1.14.12.11
   5 H(+) + 2 formate + 3 Cl(-) + NAD(+) <-> H(+) + NADH(2-) + trichloroethene + 2 H2O + dioxygen  (intracellular)
   Genes: Hbal_2822
   KEGG R09152

7. R05237, EC 1.2.1.3
   H2O + trans-3-Chloroallyl aldehyde <-> 2 H(+) + 3-chloroacrylate  (intracellular)
   Genes: Hbal_2744
   KEGG R05237

8. R05238, EC 1.2.1.3
   H2O + cis-3-Chloroallyl aldehyde <-> 2 H(+) + cis-3-Chloroacrylic acid  (intracellular)
   Genes: Hbal_2744
   KEGG R05238